Metabolic pathways - Arthrobacter oryzae (part 3 of 8)
KEGG pathway aod01100
Organism: Arthrobacter oryzae (Prokaryotes > Bacteria > Actinomycetota > Arthrobacter)
Projected from a reference pathway through KEGG orthologs, so not all of it need apply to this organism.

[Assimilatory nitrate reduction, nitrate => ammonia (module M00531, complete in this genome)]
Step 2: Nitrite <=> Ammonia. Ammonia + 3 NAD+ + 2 H2O <=> Nitrite + 3 NADH + 3 H+ (R00787, EC 1.7.1.15, 1.7.1.4). Catalysed by nitrite reductase (NADH) large subunit: nirB (Q8Z05_14135); nitrite reductase (NADH) small subunit: nirD (Q8Z05_14140); nitrite reductase [NAD(P)H] small subunit: Q8Z05_03335; nitrite reductase [NAD(P)H] large subunit: nirB (Q8Z05_03340). Alternatively: Ammonia + 3 NADP+ + 2 H2O <=> Nitrite + 3 NADPH + 3 H+ (R00789, EC 1.7.1.4). Catalysed by nitrite reductase [NAD(P)H] small subunit: Q8Z05_03335; nitrite reductase [NAD(P)H] large subunit: nirB.

[Arginine biosynthesis, ornithine => arginine (module M00844, complete in this genome)]
Step 1: Carbamoyl phosphate + L-Ornithine <=> L-Citrulline. Carbamoyl phosphate + L-Ornithine <=> Orthophosphate + L-Citrulline (R01398, EC 2.1.3.3). Catalysed by ornithine carbamoyltransferase: argF (Q8Z05_15270).
Step 2: L-Citrulline + L-Aspartate <=> N-(L-Arginino)succinate. ATP + L-Citrulline + L-Aspartate <=> AMP + Diphosphate + N-(L-Arginino)succinate (R01954, EC 6.3.4.5). Catalysed by argininosuccinate synthase: Q8Z05_15280.
Step 3: N-(L-Arginino)succinate <=> L-Arginine + Fumarate. N-(L-Arginino)succinate <=> Fumarate + L-Arginine (R01086, EC 4.3.2.1). Catalysed by argininosuccinate lyase: argH (Q8Z05_15285).

[GDP-Man biosynthesis, Fru-6P => GDP-Man (module M01000, complete in this genome)]
Step 1: D-Fructose 6-phosphate <=> D-Mannose 6-phosphate. D-Mannose 6-phosphate <=> D-Fructose 6-phosphate (R00772, EC 5.3.1.8). Catalysed by mannose-6-phosphate isomerase: manA (Q8Z05_13790).
Step 2: D-Mannose 6-phosphate <=> D-Mannose 1-phosphate (R01818, EC 5.4.2.8). Catalysed by phosphomannomutase: Q8Z05_11330, Q8Z05_14145, Q8Z05_17590.
Step 3: D-Mannose 1-phosphate <=> GDP-mannose. GTP + D-Mannose 1-phosphate <=> Diphosphate + GDP-mannose (R00885, EC 2.7.7.13). Catalysed by mannose-1-phosphate guanylyltransferase: Q8Z05_13505.

[Cysteine biosynthesis, serine => cysteine (module M00021, complete in this genome)]
Step 1: L-Serine <=> O-Acetyl-L-serine. L-Serine + Acetyl-CoA <=> O-Acetyl-L-serine + CoA (R00586, EC 2.3.1.30). Catalysed by serine O-acetyltransferase: epsC (Q8Z05_20395).
Step 2: O-Acetyl-L-serine + Hydrogen sulfide <=> L-Cysteine. O-Acetyl-L-serine + Hydrogen sulfide <=> L-Cysteine + Acetate (R00897, EC 2.5.1.47). Catalysed by cysteine synthase: Q8Z05_00005, cysK (Q8Z05_20390).

[Phosphate acetyltransferase-acetate kinase pathway, acetyl-CoA => acetate (module M00579, complete in this genome)]
Step 1: Acetyl-CoA <=> Acetyl phosphate. Acetyl-CoA + Orthophosphate <=> CoA + Acetyl phosphate (R00230, EC 2.3.1.8). Catalysed by phosphate acetyltransferase: pta (Q8Z05_03135).
Step 2: Acetyl phosphate <=> Acetate. ATP + Acetate <=> ADP + Acetyl phosphate (R00315, EC 2.7.2.1). Catalysed by acetate kinase: Q8Z05_03125.

[Glycogen degradation, glycogen => glucose-6P (module M00855, complete in this genome)]
Step 1: Starch <=> D-Glucose 1-phosphate. Starch + Orthophosphate <=> Amylose + D-Glucose 1-phosphate (R02111, EC 2.4.1.1). Catalysed by glycogen phosphorylase: glgP (Q8Z05_11610); 4-alpha-glucanotransferase: malQ (Q8Z05_18715); glycogen debranching enzyme: glgX (Q8Z05_11595).
Step 2: D-Glucose 1-phosphate <=> D-Glucose 6-phosphate (R08639, EC 5.4.2.2). Catalysed by phosphoglucomutase: pgm.

[Proline degradation, proline => glutamate (module M00970, complete in this genome)]
Step 1: L-Proline <=> (S)-1-Pyrroline-5-carboxylate. L-Proline + Quinone <=> (S)-1-Pyrroline-5-carboxylate + Hydroquinone (R01253, EC 1.5.5.2). Catalysed by RHH-type transcriptional regulator, proline utilization regulon repressor / proline dehydrogenase / delta 1-pyrroline-5-carboxylate dehydrogenase: Q8Z05_06495.
Step 2: (S)-1-Pyrroline-5-carboxylate <=> L-Glutamate 5-semialdehyde. L-Glutamate 5-semialdehyde <=> (S)-1-Pyrroline-5-carboxylate + H2O (R03314). Non-enzymatic.
Step 3: L-Glutamate 5-semialdehyde <=> L-Glutamate. L-Glutamate 5-semialdehyde + NADP+ + H2O <=> L-Glutamate + NADPH + H+ (R13148, EC 1.2.1.88). Catalysed by RHH-type transcriptional regulator, proline utilization regulon repressor / proline dehydrogenase / delta 1-pyrroline-5-carboxylate dehydrogenase: Q8Z05_06495.

[beta-Oxidation (module M00087, partly present)]
Step 1: Palmitoyl-CoA <=> trans-Hexadec-2-enoyl-CoA. Palmitoyl-CoA + FAD <=> trans-Hexadec-2-enoyl-CoA + FADH2 (R01279, EC 1.3.3.6). Catalysed by acyl-CoA oxidase: Q8Z05_18660.
Step 2: trans-Hexadec-2-enoyl-CoA <=> (S)-3-Hydroxyhexadecanoyl-CoA. (S)-3-Hydroxyhexadecanoyl-CoA <=> trans-Hexadec-2-enoyl-CoA + H2O (R04738, EC 4.2.1.17). Catalysed by enoyl-CoA hydratase: Q8Z05_10215.
Step 3: (S)-3-Hydroxyhexadecanoyl-CoA <=> 3-Oxopalmitoyl-CoA. Reaction R04737. No gene is listed for this step.
Step 4: 3-Oxopalmitoyl-CoA <=> Tetradecanoyl-CoA + Acetyl-CoA. Tetradecanoyl-CoA + Acetyl-CoA <=> CoA + 3-Oxopalmitoyl-CoA (R03991, EC 2.3.1.16). Catalysed by acetyl-CoA acyltransferase: Q8Z05_16050.
Step 5: Tetradecanoyl-CoA <=> trans-Tetradec-2-enoyl-CoA. Tetradecanoyl-CoA + FAD <=> trans-Tetradec-2-enoyl-CoA + FADH2 (R03990, EC 1.3.3.6). Catalysed by acyl-CoA oxidase: Q8Z05_18660.
Step 6: trans-Tetradec-2-enoyl-CoA <=> (S)-3-Hydroxytetradecanoyl-CoA. (S)-3-Hydroxytetradecanoyl-CoA <=> trans-Tetradec-2-enoyl-CoA + H2O (R04740, EC 4.2.1.17). Catalysed by enoyl-CoA hydratase: Q8Z05_10215.
Step 7: (S)-3-Hydroxytetradecanoyl-CoA <=> 3-Oxotetradecanoyl-CoA. Reaction R04739. No gene is listed for this step.
Step 8: 3-Oxotetradecanoyl-CoA <=> Lauroyl-CoA + Acetyl-CoA. Lauroyl-CoA + Acetyl-CoA <=> CoA + 3-Oxotetradecanoyl-CoA (R03858, EC 2.3.1.16). Catalysed by acetyl-CoA acyltransferase: Q8Z05_16050.
Step 9: Lauroyl-CoA <=> 2-trans-Dodecenoyl-CoA. Lauroyl-CoA + FAD <=> 2-trans-Dodecenoyl-CoA + FADH2 (R03857, EC 1.3.3.6). Catalysed by acyl-CoA oxidase: Q8Z05_18660.
Step 10: 2-trans-Dodecenoyl-CoA <=> (S)-3-Hydroxydodecanoyl-CoA. (S)-3-Hydroxydodecanoyl-CoA <=> 2-trans-Dodecenoyl-CoA + H2O (R04170, EC 4.2.1.17). Catalysed by enoyl-CoA hydratase: Q8Z05_10215.
Step 11: (S)-3-Hydroxydodecanoyl-CoA <=> 3-Oxododecanoyl-CoA. Reaction R04741. No gene is listed for this step.
Step 12: 3-Oxododecanoyl-CoA <=> Decanoyl-CoA + Acetyl-CoA. Decanoyl-CoA + Acetyl-CoA <=> CoA + 3-Oxododecanoyl-CoA (R04742, EC 2.3.1.16). Catalysed by acetyl-CoA acyltransferase: Q8Z05_16050.
Step 13: Decanoyl-CoA <=> trans-Dec-2-enoyl-CoA. Decanoyl-CoA + FAD <=> trans-Dec-2-enoyl-CoA + FADH2 (R04754, EC 1.3.3.6). Catalysed by acyl-CoA oxidase: Q8Z05_18660.
Step 14: trans-Dec-2-enoyl-CoA <=> (S)-Hydroxydecanoyl-CoA. (S)-Hydroxydecanoyl-CoA <=> trans-Dec-2-enoyl-CoA + H2O (R04744, EC 4.2.1.17). Catalysed by enoyl-CoA hydratase: Q8Z05_10215.
Step 15: (S)-Hydroxydecanoyl-CoA <=> 3-Oxodecanoyl-CoA. Reaction R04743. No gene is listed for this step.
Step 16: 3-Oxodecanoyl-CoA <=> Octanoyl-CoA + Acetyl-CoA. Octanoyl-CoA + Acetyl-CoA <=> CoA + 3-Oxodecanoyl-CoA (R03778, EC 2.3.1.16). Catalysed by acetyl-CoA acyltransferase: Q8Z05_16050.
Step 17: Octanoyl-CoA <=> trans-Oct-2-enoyl-CoA. Octanoyl-CoA + FAD <=> trans-Oct-2-enoyl-CoA + FADH2 (R03777, EC 1.3.3.6). Catalysed by acyl-CoA oxidase: Q8Z05_18660.
Step 18: trans-Oct-2-enoyl-CoA <=> (S)-3-Hydroxyoctanoyl-CoA. (S)-3-Hydroxyoctanoyl-CoA <=> trans-Oct-2-enoyl-CoA + H2O (R04746, EC 4.2.1.17). Catalysed by enoyl-CoA hydratase: Q8Z05_10215.
Step 19: (S)-3-Hydroxyoctanoyl-CoA <=> 3-Oxooctanoyl-CoA. Reaction R04745. No gene is listed for this step.
Step 20: 3-Oxooctanoyl-CoA <=> Hexanoyl-CoA + Acetyl-CoA. Hexanoyl-CoA + Acetyl-CoA <=> CoA + 3-Oxooctanoyl-CoA (R04747, EC 2.3.1.16). Catalysed by acetyl-CoA acyltransferase: Q8Z05_16050.
Step 21: Hexanoyl-CoA <=> trans-Hex-2-enoyl-CoA. Hexanoyl-CoA + FAD <=> trans-Hex-2-enoyl-CoA + FADH2 (R04751, EC 1.3.3.6). Catalysed by acyl-CoA oxidase: Q8Z05_18660.
Step 22: trans-Hex-2-enoyl-CoA <=> (S)-Hydroxyhexanoyl-CoA. (S)-Hydroxyhexanoyl-CoA <=> trans-Hex-2-enoyl-CoA + H2O (R04749, EC 4.2.1.17). Catalysed by enoyl-CoA hydratase: Q8Z05_10215.
Step 23: (S)-Hydroxyhexanoyl-CoA <=> 3-Oxohexanoyl-CoA. Reaction R04748. No gene is listed for this step.
Step 24: 3-Oxohexanoyl-CoA <=> Butanoyl-CoA + Acetyl-CoA. Acetyl-CoA + Butanoyl-CoA <=> CoA + 3-Oxohexanoyl-CoA (R01177, EC 2.3.1.16, 2.3.1.9). Catalysed by acetyl-CoA C-acetyltransferase: Q8Z05_01805, Q8Z05_10415, Q8Z05_13650, Q8Z05_18510, Q8Z05_18670; acetyl-CoA acyltransferase: Q8Z05_16050.
Step 25: Butanoyl-CoA <=> Crotonoyl-CoA. Butanoyl-CoA + FAD <=> FADH2 + Crotonoyl-CoA (R01175, EC 1.3.3.6). Catalysed by acyl-CoA oxidase: Q8Z05_18660.
Step 26: Crotonoyl-CoA <=> (S)-3-Hydroxybutanoyl-CoA. (S)-3-Hydroxybutanoyl-CoA <=> Crotonoyl-CoA + H2O (R03026, EC 4.2.1.17). Catalysed by enoyl-CoA hydratase: Q8Z05_10215.
Step 27: (S)-3-Hydroxybutanoyl-CoA <=> Acetoacetyl-CoA. Reaction R01975. No gene is listed for this step.
Step 28: Acetoacetyl-CoA <=> Acetyl-CoA. 2 Acetyl-CoA <=> CoA + Acetoacetyl-CoA (R00238, EC 2.3.1.16, 2.3.1.9). Catalysed by acetyl-CoA C-acetyltransferase: Q8Z05_01805, Q8Z05_10415, Q8Z05_13650, Q8Z05_18510, Q8Z05_18670; acetyl-CoA acyltransferase: Q8Z05_16050.

[Methionine biosynthesis, aspartate => homoserine => methionine (module M00017, partly present)]
Step 1: L-Aspartate <=> 4-Phospho-L-aspartate. Reaction R00480 (Q8Z05_10760), as in step 1 of module M00016.
Step 2: 4-Phospho-L-aspartate <=> L-Aspartate 4-semialdehyde. Reaction R02291 (asd), as in step 2 of module M00016.
Step 3: L-Aspartate 4-semialdehyde <=> L-Homoserine. Reaction R01773 (Q8Z05_21290), as in step 3 of module M00018. Alternatively: Reaction R01775 (Q8Z05_21290), as in step 3 of module M00018.
Step 4: L-Homoserine <=> O-Succinyl-L-homoserine. Succinyl-CoA + L-Homoserine <=> CoA + O-Succinyl-L-homoserine (R01777, EC 2.3.1.46). Catalysed by homoserine O-acetyltransferase/O-succinyltransferase: Q8Z05_14430.
Step 5: O-Succinyl-L-homoserine <=> L-Cystathionine. O-Succinyl-L-homoserine + L-Cysteine <=> L-Cystathionine + Succinate (R03260, EC 2.5.1.48). Catalysed by cystathionine gamma-synthase: Q8Z05_02195, Q8Z05_11520.
Step 6: From the product of step 3: L-Homoserine <=> O-Phospho-L-homoserine. Reaction R01771 (thrB), as in step 4 of module M00018.
Step 7: O-Phospho-L-homoserine <=> L-Cystathionine. Reaction R13363. No gene is listed for this step.
Step 8: L-Cystathionine <=> L-Homocysteine. Reaction R01286. No gene is listed for this step.
Step 9: L-Homocysteine <=> L-Methionine. 5-Methyltetrahydrofolate + L-Homocysteine <=> Tetrahydrofolate + L-Methionine (R00946, EC 2.1.1.13). Catalysed by 5-methyltetrahydrofolate--homocysteine methyltransferase: metH (Q8Z05_05105). Alternatively: 5-Methyltetrahydropteroyltri-L-glutamate + L-Homocysteine <=> Tetrahydropteroyltri-L-glutamate + L-Methionine (R04405, EC 2.1.1.14). Catalysed by 5-methyltetrahydropteroyltriglutamate--homocysteine methyltransferase: metE (Q8Z05_19965).

[Heme biosynthesis, plants and bacteria, glutamate => heme (module M00121, partly present)]
Step 1: L-Glutamate <=> L-Glutamyl-tRNA(Glu). tRNA(Glu) + L-Glutamate + ATP <=> L-Glutamyl-tRNA(Glu) + Diphosphate + AMP (R05578, EC 6.1.1.17). Catalysed by glutamyl-tRNA synthetase: gluQRS (Q8Z05_07065), gltX (Q8Z05_20780).
Step 2: L-Glutamyl-tRNA(Glu) <=> (S)-4-Amino-5-oxopentanoate. Reaction R04109 (Q8Z05_00735), as in step 1 of module M00846.
Step 3: (S)-4-Amino-5-oxopentanoate <=> 5-Aminolevulinate. Reaction R02272 (hemL), as in step 2 of module M00846.
Step 4: 5-Aminolevulinate <=> Porphobilinogen. Reaction R00036 (hemB), as in step 3 of module M00846.
Step 5: Porphobilinogen <=> Hydroxymethylbilane. Reaction R00084 (hemC), as in step 4 of module M00846.
Step 6: Hydroxymethylbilane <=> Uroporphyrinogen III. Reaction R03165 (Q8Z05_14125, Q8Z05_00700), as in step 5 of module M00846.
Step 7: Uroporphyrinogen III <=> Coproporphyrinogen III. Uroporphyrinogen III <=> Coproporphyrinogen III + 4 CO2 (R03197, EC 4.1.1.37). Catalysed by uroporphyrinogen decarboxylase: hemE (Q8Z05_00730).
Step 8: Coproporphyrinogen III <=> Protoporphyrinogen IX. Reaction R03220 or R06895. No gene is listed for this step.
Step 9: Protoporphyrinogen IX <=> Protoporphyrin. Protoporphyrinogen IX + 3 Oxygen <=> Protoporphyrin + 3 Hydrogen peroxide (R03222, EC 1.3.3.4). Catalysed by protoporphyrinogen/coproporphyrinogen III oxidase: hemG (Q8Z05_00725).
Step 10: Protoporphyrin <=> Heme. Protoporphyrin + Fe2+ <=> Heme + 2 H+ (R00310, EC 4.98.1.1). Catalysed by protoporphyrin/coproporphyrin ferrochelatase: Q8Z05_00710.

[Reductive citrate cycle (Arnon-Buchanan cycle) (module M00173, partly present)]
Step 1: Acetyl-CoA <=> Pyruvate. Reaction R01196 or R10866. No gene is listed for this step.
Step 2: Pyruvate <=> Phosphoenolpyruvate. ATP + Pyruvate + H2O <=> AMP + Phosphoenolpyruvate + Orthophosphate (R00199, EC 2.7.9.2). Catalysed by pyruvate, water dikinase: ppsA (Q8Z05_05980), ppsA (Q8Z05_09770), Q8Z05_17785, Q8Z05_17790.
Step 3: Phosphoenolpyruvate <=> Oxaloacetate. Orthophosphate + Oxaloacetate <=> H2O + Phosphoenolpyruvate + CO2 (R00345, EC 4.1.1.31). Catalysed by phosphoenolpyruvate carboxylase: ppc (Q8Z05_11055).
- Alternative to steps 2-3: Pyruvate <=> Oxaloacetate. ATP + Pyruvate + HCO3- <=> ADP + Orthophosphate + Oxaloacetate (R00344, EC 6.4.1.1). Catalysed by pyruvate carboxylase: Q8Z05_15515.
Step 4: Oxaloacetate <=> (S)-Malate. Reaction R00342. No gene is listed for this step.
Step 5: (S)-Malate <=> Fumarate. Reaction R01082 (Q8Z05_13760), as in step 9 of module M00009.
Step 6: Fumarate <=> Succinate. Reaction R02164 (sdhA, Q8Z05_13485, sdhC, Q8Z05_13495), as in step 8 of module M00009.
Step 7: Succinate <=> Succinyl-CoA. Reaction R00405 (sucD, sucC), as in step 7 of module M00009.
Step 8: Succinyl-CoA <=> 2-Oxoglutarate. Reaction R01197. No gene is listed for this step.
Step 9: 2-Oxoglutarate <=> Isocitrate. Reaction R00267 (Q8Z05_13320), as in step 3 of module M00009.
Step 10: Isocitrate <=> cis-Aconitate. Reaction R01900 (acnA), as in step 2 of module M00009.
Step 11: cis-Aconitate <=> Citrate. Reaction R01325 (acnA), as in step 2 of module M00009.
Step 12: Citrate <=> (3S)-Citryl-CoA. Reaction R01322. No gene is listed for this step.
Step 13: (3S)-Citryl-CoA <=> Oxaloacetate + Acetyl-CoA. Reaction R00354. No gene is listed for this step.

[Riboflavin biosynthesis, plants and bacteria, GTP => riboflavin/FMN/FAD (module M00125, partly present)]
Step 1: GTP <=> 2,5-Diamino-6-(5-phospho-D-ribosylamino)pyrimidin-4(3H)-one. GTP + 4 H2O <=> Formate + 2,5-Diamino-6-(5-phospho-D-ribosylamino)pyrimidin-4(3H)-one + 2 Orthophosphate (R00425, EC 3.5.4.25). Catalysed by GTP cyclohydrolase II: ribA (Q8Z05_16190); 3,4-dihydroxy 2-butanone 4-phosphate synthase / GTP cyclohydrolase II: ribB (Q8Z05_16185).
Step 2: 2,5-Diamino-6-(5-phospho-D-ribosylamino)pyrimidin-4(3H)-one <=> 5-Amino-6-(5'-phosphoribosylamino)uracil. 2,5-Diamino-6-(5-phospho-D-ribosylamino)pyrimidin-4(3H)-one + H2O <=> 5-Amino-6-(5'-phosphoribosylamino)uracil + Ammonia (R03459, EC 3.5.4.26). Catalysed by diaminohydroxyphosphoribosylaminopyrimidine deaminase / 5-amino-6-(5-phosphoribosylamino)uracil reductase: ribD (Q8Z05_16175).
Step 3: 5-Amino-6-(5'-phosphoribosylamino)uracil <=> 5-Amino-6-(5'-phospho-D-ribitylamino)uracil. 5-Amino-6-(5'-phospho-D-ribitylamino)uracil + NADP+ <=> 5-Amino-6-(5'-phosphoribosylamino)uracil + NADPH + H+ (R03458, EC 1.1.1.193). Catalysed by diaminohydroxyphosphoribosylaminopyrimidine deaminase / 5-amino-6-(5-phosphoribosylamino)uracil reductase: ribD.
Step 4: 5-Amino-6-(5'-phospho-D-ribitylamino)uracil <=> 5-Amino-6-(1-D-ribitylamino)uracil. Reaction R07280. No gene is listed for this step.
Step 5: New starting compound: D-Ribulose 5-phosphate <=> L-3,4-Dihydroxybutan-2-one 4-phosphate. D-Ribulose 5-phosphate <=> L-3,4-Dihydroxybutan-2-one 4-phosphate + Formate (R07281, EC 4.1.99.12). Catalysed by 3,4-dihydroxy 2-butanone 4-phosphate synthase: ribB.
Step 6: 5-Amino-6-(1-D-ribitylamino)uracil + L-3,4-Dihydroxybutan-2-one 4-phosphate <=> 6,7-Dimethyl-8-(D-ribityl)lumazine. 5-Amino-6-(1-D-ribitylamino)uracil + L-3,4-Dihydroxybutan-2-one 4-phosphate <=> 6,7-Dimethyl-8-(D-ribityl)lumazine + 2 H2O + Orthophosphate (R04457, EC 2.5.1.78). Catalysed by 6,7-dimethyl-8-ribityllumazine synthase: ribH (Q8Z05_16195).
Step 7: 6,7-Dimethyl-8-(D-ribityl)lumazine <=> Riboflavin. 2 6,7-Dimethyl-8-(D-ribityl)lumazine <=> Riboflavin + 5-Amino-6-(1-D-ribitylamino)uracil (R00066, EC 2.5.1.9). Catalysed by riboflavin synthase: Q8Z05_16180.
Step 8: Riboflavin <=> FMN. ATP + Riboflavin <=> ADP + FMN (R00549, EC 2.7.1.26). Catalysed by riboflavin kinase / FMN adenylyltransferase: Q8Z05_14935.
Step 9: FMN <=> FAD. ATP + FMN <=> Diphosphate + FAD (R00161, EC 2.7.7.2). Catalysed by riboflavin kinase / FMN adenylyltransferase: Q8Z05_14935.

[C5 isoprenoid biosynthesis, non-mevalonate pathway (module M00096, partly present)]
Step 1: D-Glyceraldehyde 3-phosphate + Pyruvate <=> 1-Deoxy-D-xylulose 5-phosphate. Pyruvate + D-Glyceraldehyde 3-phosphate <=> 1-Deoxy-D-xylulose 5-phosphate + CO2 (R05636, EC 2.2.1.7). Catalysed by 1-deoxy-D-xylulose-5-phosphate synthase: dxs (Q8Z05_16000).
Step 2: 1-Deoxy-D-xylulose 5-phosphate <=> 2-C-Methyl-D-erythritol 4-phosphate. 2-C-Methyl-D-erythritol 4-phosphate + NADP+ <=> 1-Deoxy-D-xylulose 5-phosphate + NADPH + H+ (R05688, EC 1.1.1.267). Catalysed by 1-deoxy-D-xylulose-5-phosphate reductoisomerase: dxr (Q8Z05_14770).
Step 3: 2-C-Methyl-D-erythritol 4-phosphate <=> 4-(Cytidine 5'-diphospho)-2-C-methyl-D-erythritol. 2-C-Methyl-D-erythritol 4-phosphate + CTP <=> 4-(Cytidine 5'-diphospho)-2-C-methyl-D-erythritol + Diphosphate (R05633, EC 2.7.7.60). Catalysed by 2-C-methyl-D-erythritol 4-phosphate cytidylyltransferase: ispD (Q8Z05_11565).
Step 4: 4-(Cytidine 5'-diphospho)-2-C-methyl-D-erythritol <=> 2-Phospho-4-(cytidine 5'-diphospho)-2-C-methyl-D-erythritol. 4-(Cytidine 5'-diphospho)-2-C-methyl-D-erythritol + ATP <=> 2-Phospho-4-(cytidine 5'-diphospho)-2-C-methyl-D-erythritol + ADP (R05634, EC 2.7.1.148). Catalysed by 4-diphosphocytidyl-2-C-methyl-D-erythritol kinase: Q8Z05_13925.
Step 5: 2-Phospho-4-(cytidine 5'-diphospho)-2-C-methyl-D-erythritol <=> 2-C-Methyl-D-erythritol 2,4-cyclodiphosphate. 2-Phospho-4-(cytidine 5'-diphospho)-2-C-methyl-D-erythritol <=> 2-C-Methyl-D-erythritol 2,4-cyclodiphosphate + CMP (R05637, EC 4.6.1.12). Catalysed by 2-C-methyl-D-erythritol 2,4-cyclodiphosphate synthase: ispF (Q8Z05_11570).
Step 6: 2-C-Methyl-D-erythritol 2,4-cyclodiphosphate <=> 1-Hydroxy-2-methyl-2-butenyl 4-diphosphate. 2-C-Methyl-D-erythritol 2,4-cyclodiphosphate + 2 Reduced ferredoxin <=> 1-Hydroxy-2-methyl-2-butenyl 4-diphosphate + H2O + 2 Oxidized ferredoxin (R08689, EC 1.17.7.1). Catalysed by (E)-4-hydroxy-3-methylbut-2-enyl-diphosphate synthase: ispG (Q8Z05_14795). Alternatively: 1-Hydroxy-2-methyl-2-butenyl 4-diphosphate + H2O + Oxidized flavodoxin <=> 2-C-Methyl-D-erythritol 2,4-cyclodiphosphate + Reduced flavodoxin (R10859, EC 1.17.7.3). Catalysed by (E)-4-hydroxy-3-methylbut-2-enyl-diphosphate synthase: ispG.
Step 7: 1-Hydroxy-2-methyl-2-butenyl 4-diphosphate <=> Isopentenyl diphosphate. 1-Hydroxy-2-methyl-2-butenyl 4-diphosphate + 2 Reduced ferredoxin + 2 H+ <=> Isopentenyl diphosphate + 2 Oxidized ferredoxin + H2O (R05884, EC 1.17.7.4). Catalysed by 4-hydroxy-3-methylbut-2-en-1-yl diphosphate reductase: Q8Z05_01015.
Step 8: Isopentenyl diphosphate <=> Dimethylallyl diphosphate. Reaction R01123. No gene is listed for this step.

[Heme biosynthesis, bacteria, glutamyl-tRNA => coproporphyrin III => heme (module M00926, partly present)]
Step 1: L-Glutamyl-tRNA(Glu) <=> (S)-4-Amino-5-oxopentanoate. Reaction R04109 (Q8Z05_00735), as in step 1 of module M00846.
Step 2: (S)-4-Amino-5-oxopentanoate <=> 5-Aminolevulinate. Reaction R02272 (hemL), as in step 2 of module M00846.
Step 3: 5-Aminolevulinate <=> Porphobilinogen. Reaction R00036 (hemB), as in step 3 of module M00846.
Step 4: Porphobilinogen <=> Hydroxymethylbilane. Reaction R00084 (hemC), as in step 4 of module M00846.
Step 5: Hydroxymethylbilane <=> Uroporphyrinogen III. Reaction R03165 (Q8Z05_14125, Q8Z05_00700), as in step 5 of module M00846.
Step 6: Uroporphyrinogen III <=> Coproporphyrinogen III. Reaction R03197 (hemE), as in step 7 of module M00121.
Step 7: Coproporphyrinogen III <=> Coproporphyrin III. Coproporphyrinogen III + 3 Oxygen <=> Coproporphyrin III + 3 Hydrogen peroxide (R04178, EC 1.3.3.15). Catalysed by protoporphyrinogen/coproporphyrinogen III oxidase: hemG.
Step 8: Coproporphyrin III <=> Fe-coproporphyrin III. Fe-coproporphyrin III + 2 H+ <=> Coproporphyrin III + Fe2+ (R11329, EC 4.99.1.9). Catalysed by protoporphyrin/coproporphyrin ferrochelatase: Q8Z05_00710.
Step 9: Fe-coproporphyrin III <=> Heme. Reaction R11522. No gene is listed for this step.

[Menaquinone biosynthesis, chorismate (+ polyprenyl-PP) => menaquinol (module M00116, partly present)]
Step 1: Chorismate <=> Isochorismate (R01717, EC 5.4.4.2). Catalysed by menaquinone-specific isochorismate synthase: Q8Z05_02520.
Step 2: Isochorismate <=> 2-Succinyl-5-enolpyruvyl-6-hydroxy-3-cyclohexene-1-carboxylate. Isochorismate + 2-Oxoglutarate <=> 2-Succinyl-5-enolpyruvyl-6-hydroxy-3-cyclohexene-1-carboxylate + CO2 (R08165, EC 2.2.1.9). Catalysed by 2-succinyl-5-enolpyruvyl-6-hydroxy-3-cyclohexene-1-carboxylate synthase: menD (Q8Z05_02545).
Step 3: 2-Succinyl-5-enolpyruvyl-6-hydroxy-3-cyclohexene-1-carboxylate <=> (1R,6R)-6-Hydroxy-2-succinylcyclohexa-2,4-diene-1-carboxylate. Reaction R08166. No gene is listed for this step.
Step 4: (1R,6R)-6-Hydroxy-2-succinylcyclohexa-2,4-diene-1-carboxylate <=> 2-Succinylbenzoate. 2-Succinylbenzoate + H2O <=> (1R,6R)-6-Hydroxy-2-succinylcyclohexa-2,4-diene-1-carboxylate (R04031, EC 4.2.1.113). Catalysed by o-succinylbenzoate synthase: Q8Z05_02615.
Step 5: 2-Succinylbenzoate <=> 2-Succinylbenzoyl-CoA. ATP + 2-Succinylbenzoate + CoA <=> AMP + Diphosphate + 2-Succinylbenzoyl-CoA (R04030, EC 6.2.1.26). Catalysed by o-succinylbenzoate---CoA ligase: Q8Z05_03385.
Step 6: 2-Succinylbenzoyl-CoA <=> 1,4-Dihydroxy-2-naphthoyl-CoA. 2-Succinylbenzoyl-CoA <=> 1,4-Dihydroxy-2-naphthoyl-CoA + H2O (R07263, EC 4.1.3.36). Catalysed by naphthoate synthase: Q8Z05_03380.
Step 7: 1,4-Dihydroxy-2-naphthoyl-CoA <=> 1,4-Dihydroxy-2-naphthoate. Reaction R07262. No gene is listed for this step.
Step 8: 1,4-Dihydroxy-2-naphthoate + all-trans-Polyprenyl diphosphate <=> Demethylmenaquinol. all-trans-Polyprenyl diphosphate + 1,4-Dihydroxy-2-naphthoate <=> Demethylmenaquinol + Diphosphate + CO2 (R10757, EC 2.5.1.74). Catalysed by 1,4-dihydroxy-2-naphthoate polyprenyltransferase: Q8Z05_03390.
Step 9: Demethylmenaquinol <=> Menaquinol. Demethylmenaquinol + S-Adenosyl-L-methionine <=> Menaquinol + S-Adenosyl-L-homocysteine (R09736, EC 2.1.1.163). Catalysed by demethylmenaquinone methyltransferase / 2-methoxy-6-polyprenyl-1,4-benzoquinol methylase: Q8Z05_02515.

[Phenylacetate degradation, phenylaxetate => acetyl-CoA/succinyl-CoA (module M00878, partly present)]
Step 1: Phenylacetic acid <=> Phenylacetyl-CoA. ATP + Phenylacetic acid + CoA <=> AMP + Diphosphate + Phenylacetyl-CoA (R02539, EC 6.2.1.30). Catalysed by phenylacetate-CoA ligase: paaK (Q8Z05_03185).
Step 2: Phenylacetyl-CoA <=> 2-(1,2-Epoxy-1,2-dihydrophenyl)acetyl-CoA. Phenylacetyl-CoA + Oxygen + NADPH + H+ <=> 2-(1,2-Epoxy-1,2-dihydrophenyl)acetyl-CoA + H2O + NADP+ (R09838, EC 1.14.13.149). Catalysed by ring-1,2-phenylacetyl-CoA epoxidase subunit PaaA: paaA (Q8Z05_03035); ring-1,2-phenylacetyl-CoA epoxidase subunit PaaB: paaB (Q8Z05_03030); ring-1,2-phenylacetyl-CoA epoxidase subunit PaaC: paaC (Q8Z05_03025); ring-1,2-phenylacetyl-CoA epoxidase subunit PaaD: paaD (Q8Z05_03020); ring-1,2-phenylacetyl-CoA epoxidase subunit PaaE: paaE (Q8Z05_03015).
Step 3: 2-(1,2-Epoxy-1,2-dihydrophenyl)acetyl-CoA <=> 2-Oxepin-2(3H)-ylideneacetyl-CoA. Reaction R09837. No gene is listed for this step.
Step 4: 2-Oxepin-2(3H)-ylideneacetyl-CoA <=> 3-Oxo-5,6-dehydrosuberyl-CoA semialdehyde. 2-Oxepin-2(3H)-ylideneacetyl-CoA + H2O <=> 3-Oxo-5,6-dehydrosuberyl-CoA semialdehyde (R09836, EC 3.3.2.12). Catalysed by oxepin-CoA hydrolase / 3-oxo-5,6-dehydrosuberyl-CoA semialdehyde dehydrogenase: paaZ (Q8Z05_03235).
Step 5: 3-Oxo-5,6-dehydrosuberyl-CoA semialdehyde <=> 3-Oxo-5,6-dehydrosuberyl-CoA. 3-Oxo-5,6-dehydrosuberyl-CoA semialdehyde + NADP+ + H2O <=> 3-Oxo-5,6-dehydrosuberyl-CoA + NADPH + H+ (R09820, EC 1.2.1.91). Catalysed by oxepin-CoA hydrolase / 3-oxo-5,6-dehydrosuberyl-CoA semialdehyde dehydrogenase: paaZ.
Step 6: 3-Oxo-5,6-dehydrosuberyl-CoA <=> 5-Carboxy-2-pentenoyl-CoA. Reaction R09839. No gene is listed for this step.
Step 7: 5-Carboxy-2-pentenoyl-CoA <=> (3S)-3-Hydroxyadipyl-CoA. 5-Carboxy-2-pentenoyl-CoA + H2O <=> (3S)-3-Hydroxyadipyl-CoA (R06942, EC 4.2.1.17). Catalysed by enoyl-CoA hydratase: Q8Z05_10215.
Step 8: (3S)-3-Hydroxyadipyl-CoA <=> 3-Oxoadipyl-CoA. (3S)-3-Hydroxyadipyl-CoA + NAD+ <=> 3-Oxoadipyl-CoA + NADH + H+ (R06941, EC 1.1.1.157). Catalysed by 3-hydroxybutyryl-CoA dehydrogenase: Q8Z05_03295, Q8Z05_12405, Q8Z05_16895.
Step 9: 3-Oxoadipyl-CoA <=> Succinyl-CoA. Succinyl-CoA + Acetyl-CoA <=> CoA + 3-Oxoadipyl-CoA (R00829, EC 2.3.1.16). Catalysed by acetyl-CoA acyltransferase: Q8Z05_16050.

[Tryptophan biosynthesis, chorismate => tryptophan (module M00023, partly present)]
Step 1: Chorismate <=> Anthranilate. Chorismate + Ammonia <=> Anthranilate + Pyruvate + H2O (R00985, EC 4.1.3.27). Catalysed by anthranilate synthase component I: Q8Z05_16225. Alternatively: Chorismate + L-Glutamine <=> Anthranilate + Pyruvate + L-Glutamate (R00986, EC 4.1.3.27). Catalysed by anthranilate synthase component I: Q8Z05_16225.
Step 2: Anthranilate <=> N-(5-Phospho-D-ribosyl)anthranilate. N-(5-Phospho-D-ribosyl)anthranilate + Diphosphate <=> Anthranilate + 5-Phospho-alpha-D-ribose 1-diphosphate (R01073, EC 2.4.2.18). Catalysed by anthranilate phosphoribosyltransferase: trpD (Q8Z05_19130).
Step 3: N-(5-Phospho-D-ribosyl)anthranilate <=> 1-(2-Carboxyphenylamino)-1-deoxy-D-ribulose 5-phosphate (R03509, EC 5.3.1.24). Catalysed by phosphoribosylanthranilate isomerase: Q8Z05_05785; phosphoribosyl isomerase A: priA.
Step 4: 1-(2-Carboxyphenylamino)-1-deoxy-D-ribulose 5-phosphate <=> Indoleglycerol phosphate. 1-(2-Carboxyphenylamino)-1-deoxy-D-ribulose 5-phosphate <=> Indoleglycerol phosphate + CO2 + H2O (R03508, EC 4.1.1.48). Catalysed by indole-3-glycerol phosphate synthase: trpC (Q8Z05_16240).
Step 5: Indoleglycerol phosphate <=> L-Tryptophan. L-Serine + Indoleglycerol phosphate <=> L-Tryptophan + D-Glyceraldehyde 3-phosphate + H2O (R02722, EC 4.2.1.20). Catalysed by tryptophan synthase alpha chain: trpA (Q8Z05_16250); tryptophan synthase beta chain: trpB (Q8Z05_16245).

[De novo pyrimidine biosynthesis, glutamine (+ PRPP) => UMP (module M00051, partly present)]
Step 1: L-Glutamine <=> Carbamoyl phosphate. 2 ATP + L-Glutamine + HCO3- + H2O <=> 2 ADP + Orthophosphate + L-Glutamate + Carbamoyl phosphate (R00575, EC 6.3.5.5). Catalysed by carbamoyl-phosphate synthase large subunit: carB (Q8Z05_19410); carbamoyl-phosphate synthase small subunit: carA (Q8Z05_19415).
Step 2: Carbamoyl phosphate <=> N-Carbamoyl-L-aspartate. Carbamoyl phosphate + L-Aspartate <=> Orthophosphate + N-Carbamoyl-L-aspartate (R01397, EC 2.1.3.2). Catalysed by aspartate carbamoyltransferase catalytic subunit: Q8Z05_19430.
Step 3: N-Carbamoyl-L-aspartate <=> (S)-Dihydroorotate. (S)-Dihydroorotate + H2O <=> N-Carbamoyl-L-aspartate (R01993, EC 3.5.2.3). Catalysed by dihydroorotase: Q8Z05_19425.
Step 4: (S)-Dihydroorotate <=> Orotate. (S)-Dihydroorotate + Quinone <=> Orotate + Hydroquinone (R01868, EC 1.3.5.2). Catalysed by dihydroorotate dehydrogenase: Q8Z05_19195.
Step 5: Orotate + 5-Phospho-alpha-D-ribose 1-diphosphate <=> Orotidine 5'-phosphate. Orotidine 5'-phosphate + Diphosphate <=> Orotate + 5-Phospho-alpha-D-ribose 1-diphosphate (R01870, EC 2.4.2.10). Catalysed by orotate phosphoribosyltransferase: pyrE (Q8Z05_10550).
Step 6: Orotidine 5'-phosphate <=> UMP. Orotidine 5'-phosphate <=> UMP + CO2 (R00965, EC 4.1.1.23). Catalysed by orotidine-5'-phosphate decarboxylase: pyrF (Q8Z05_19405).

[Leucine degradation, leucine => acetoacetate + acetyl-CoA (module M00036, partly present)]
Step 1: L-Leucine <=> 4-Methyl-2-oxopentanoate. L-Leucine + 2-Oxoglutarate <=> 4-Methyl-2-oxopentanoate + L-Glutamate (R01090, EC 2.6.1.42). Catalysed by branched-chain amino acid aminotransferase: Q8Z05_20800.
Step 2: 4-Methyl-2-oxopentanoate + Enzyme N6-(lipoyl)lysine => [Dihydrolipoyllysine-residue (2-methylpropanoyl)transferase] S-(3-methylbutanoyl)dihydrolipoyllysine. 4-Methyl-2-oxopentanoate + Thiamin diphosphate <=> 3-Methyl-1-hydroxybutyl-ThPP + CO2 (R07601, EC 1.2.4.4). Catalysed by 2-oxoisovalerate dehydrogenase E1 component subunit alpha: pdhA (Q8Z05_02905), pdhA (Q8Z05_07275), pdhA (Q8Z05_14675), Q8Z05_20985; 2-oxoisovalerate dehydrogenase E1 component subunit beta: Q8Z05_02900, Q8Z05_07270, Q8Z05_14680, Q8Z05_20990. Then: 3-Methyl-1-hydroxybutyl-ThPP + Enzyme N6-(lipoyl)lysine <=> [Dihydrolipoyllysine-residue (2-methylpropanoyl)transferase] S-(3-methylbutanoyl)dihydrolipoyllysine + Thiamin diphosphate (R07602, EC 1.2.4.4). Catalysed by 2-oxoisovalerate dehydrogenase E1 component subunit alpha: pdhA, Q8Z05_20985; 2-oxoisovalerate dehydrogenase E1 component subunit beta: Q8Z05_02900, Q8Z05_07270, Q8Z05_14680, Q8Z05_20990.
Step 3: [Dihydrolipoyllysine-residue (2-methylpropanoyl)transferase] S-(3-methylbutanoyl)dihydrolipoyllysine <=> 3-Methylbutanoyl-CoA + Enzyme N6-(dihydrolipoyl)lysine. 3-Methylbutanoyl-CoA + Enzyme N6-(dihydrolipoyl)lysine <=> CoA + [Dihydrolipoyllysine-residue (2-methylpropanoyl)transferase] S-(3-methylbutanoyl)dihydrolipoyllysine (R04097, EC 2.3.1.168). Catalysed by 2-oxoisovalerate dehydrogenase E2 component (dihydrolipoyl transacylase): Q8Z05_02895, Q8Z05_07265, Q8Z05_14685.
Step 4: Enzyme N6-(dihydrolipoyl)lysine <=> Enzyme N6-(lipoyl)lysine. Reaction R07618 (lpdA), as in step 6 of module M00009.
Step 5: From the product of step 3: 3-Methylbutanoyl-CoA <=> 3-Methylcrotonyl-CoA. Reaction R04095. No gene is listed for this step.
